One subsystem of Path2Models BMID000000142389, a genome-scale metabolic model of Arthrospira platensis (strain NIES-39 / IAM M-135): 2 reactions and 1 gene.
The model assigns no subsystems; reactions are grouped by the KEGG pathway of their KEGG reaction, so a group may be only a fragment of its pathway. Arrows are two-way because the pipeline did not curate directions.

1. dienelactone hydrolase, EC 3.1.1.45
   H2O + 3-Chloro-2-methyldienelactone <=> H(+) + 3-chloro-2-methyl-maleylacetate  (intracellular)
   Genes: NIES39_D01500

2. dienelactone hydrolase, EC 3.1.1.-, 3.1.1.45
   H2O + 2-chloro-5-methyl-dienelactone <=> H(+) + 2-chloro-5-methyl-maleylacetate  (intracellular)
   Genes: NIES39_D01500

Subsystem: Toluene degradation